Steroid metabolism in Klebsiella pneumoniae UHKPC57
Subsystem of AGORA2 Klebsiella pneumoniae UHKPC57, a genome-scale metabolic model of Klebsiella pneumoniae UHKPC57, version 2.01. It holds 7 reactions and 13 genes.
Reactions are grouped by the subsystem they have in other AGORA2 strains.

1. Acetyl-CoA:cortisol O-acetyltransferase (ACCOACORAT)
   Acetyl-CoA + cortisol ⇌ CoA + Hydrocortisone acetate  (cytoplasm)
   Genes: WP_002922426.1

2. 5alpha-cholestan-3-one:NADP+ delta7-oxidoreductase (ACDOR)
   5alpha-Cholestan-3-one + NADP+ ⇌ 4-Cholesten-3-one + H+ + NADPH  (cytoplasm)
   Genes: WP_004143751.1

3. 3alpha,7alpha,24-trihydroxy-5beta-cholestanoyl-CoA oxidoreductase (NAD) (CE5166OR)
   25(S)-trihydroxycoprostanoyl-CoA + NAD+ ⇌ 3a,7a-Dihydroxy-5b-24-oxocholestanoyl-CoA + H+ + NADH  (cytoplasm)
   Genes: HK60_RS07230 or HK60_RS10315 or HK60_RS04415

4. cholesterol ester acylhydrolase (CHEAH)
   H2O + cholesterol ester ⇌ R total 2 position + cholesterol + H+  (cytoplasm)
   Genes: WP_043906989.1 or WP_004174805.1 or HK60_RS24165

5. 11-Deoxycorticosterone ketol-isomerase (DOCTNKI)
   11-deoxycorticosterone ⇌ 20-Hydroxy-3-oxopregn-4-en-21-al  (cytoplasm)
   Genes: WP_002915510.1 or HK60_RS01675

6. 20Alpha-Hydroxycholesterol, Hydrogen-Donor:Oxygen Oxidoreductase (17-Alpha-Hydroxylating) (HMR_1933), EC 1.14.99.9
   20-hydroxycholesterol + H+ + NADPH + O2 → 17Alpha,20Alpha-Dihydroxycholesterol + H2O + NADP+  (cytoplasm)
   Genes: WP_000136268.1 or WP_000209296.1

7. Steryl-Sulfatase (STS1), EC 3.1.6.2
   3beta-hydroxyandrost-5-en-17-one 3-sulfate(1-) + H2O → 3beta-hydroxyandrost-5-en-17-one + H+ + sulfate  (cytoplasm)
   Genes: HK60_RS02165

Genes: WP_002922426.1, WP_004143751.1, HK60_RS07230, HK60_RS10315, HK60_RS04415, WP_043906989.1, WP_004174805.1, HK60_RS24165, WP_002915510.1, HK60_RS01675, WP_000136268.1, WP_000209296.1, HK60_RS02165